Nicotinate and nicotinamide metabolism in an organism or community that the file does not name
Subsystem of . (ModelSEED/MicrobiomeNotebooks), a genome-scale metabolic model of an organism or community that the file does not name. It holds 16 reactions and 16 genes.
The model file names no subsystems; reactions are grouped by the subsystem or pathway that their identifiers have in BiGG, VMH, KEGG or MetaCyc, so a group may be only a fragment of its pathway.

1. NAD+ phosphohydrolase, EC 3.6.1.22, 3.6.1.9
   H2O + NAD => AMP + 2 H+ + Nicotinamide ribonucleotide  (cytosol)
   Genes: MHBJAE_09755

2. Nicotinamide ribonucleotide phosphohydrolase, EC 3.1.3.5
   H2O + Nicotinamide ribonucleotide => Phosphate + N-Ribosylnicotinamide  (cytosol)
   Genes: MHBJAE_05920 or MHBJAE_05925 or MHBJAE_11280 or MHBJAE_17740 or MHBJAE_06790

3. N-Ribosylnicotinamide:orthophosphate ribosyltransferase, EC 2.4.2.1
   Phosphate + N-Ribosylnicotinamide <=> H+ + Nicotinamide + Ribose 1-phosphate  (cytosol)
   Genes: MHBJAE_08555

4. Nicotinate D-ribonucleoside:orthophosphate ribosyltransferase, EC 2.4.2.1
   Phosphate + Nicotinate D-ribonucleoside <=> H+ + Niacin + Ribose 1-phosphate  (cytosol)
   Genes: MHBJAE_08555

5. nicotinic acid mononucleotide pyrophosphorylase, EC 2.4.2.11, 6.3.4.21
   H2O + ATP + PRPP + Niacin => ADP + Phosphate + PPi + H+ + Nicotinate ribonucleotide  (cytosol)
   Genes: MHBJAE_20270

6. Nicotinate D-ribonucleotide phosphohydrolase, EC 3.1.3.5
   H2O + Nicotinate ribonucleotide => Phosphate + Nicotinate D-ribonucleoside  (cytosol)
   Genes: MHBJAE_05920 or MHBJAE_05925 or MHBJAE_11280 or MHBJAE_17740 or MHBJAE_06790 or MHBJAE_16935

7. Nicotinamide-D-ribonucleotide amidohydrolase, EC 3.5.1.42
   H2O + Nicotinamide ribonucleotide <=> NH3 + Nicotinate ribonucleotide  (cytosol)
   Genes: MHBJAE_15775

8. ATP:nicotinamide-nucleotide adenylyltransferase, EC 2.7.7.1, 2.7.7.18
   ATP + Nicotinate ribonucleotide <=> PPi + Deamido-NAD  (cytosol)
   Genes: MHBJAE_21330

9. Deamido-NAD+:L-glutamine amido-ligase (AMP-forming), EC 6.3.5.1
   H2O + ATP + L-Glutamine + Deamido-NAD => NAD + PPi + AMP + L-Glutamate + 2 H+  (cytosol)
   Genes: MHBJAE_18725

10. deamido-NAD+:ammonia ligase (AMP-forming), EC 6.3.1.5, 6.3.5.1
   ATP + NH3 + Deamido-NAD => NAD + PPi + AMP + 2 H+  (cytosol)
   Genes: MHBJAE_18725

11. Nicotinate D-ribonucleotide:diphosphate phosphoribosyltransferase, EC 2.4.2.11
   PPi + Nicotinate ribonucleotide <=> PRPP + Niacin  (cytosol)
   Genes: MHBJAE_20270

12. Nicotinate-nucleotide:pyrophosphate phosphoribosyltransferase (carboxylating), EC 2.4.2.19
   H+ + PRPP + Quinolinate => CO2 + PPi + Nicotinate ribonucleotide  (cytosol)
   Genes: MHBJAE_09665

13. ATP:nicotinamide-nucleotide adenylyltransferase, EC 2.7.7.1, 2.7.7.18
   ATP + Nicotinamide ribonucleotide => NAD + PPi  (cytosol)
   Genes: MHBJAE_21330

14. ATP:NAD+ 2'-phosphotransferase, EC 2.7.1.23
   ATP + NAD <=> NADP + ADP + H+  (cytosol)
   Genes: MHBJAE_00585

15. L-aspartate:oxygen oxidoreductase, EC 1.4.3.16
   O2 + L-Aspartate => H2O2 + H+ + Iminoaspartate  (cytosol)
   Genes: MHBJAE_03680

16. glycerone phosphate:iminosuccinate alkyltransferase (cyclizing), EC 2.5.1.72
   Glycerone-phosphate + Iminoaspartate => 2 H2O + Phosphate + Quinolinate  (cytosol)
   Genes: MHBJAE_03555

Genes: MHBJAE_03555, MHBJAE_05920, MHBJAE_05925, MHBJAE_11280, MHBJAE_17740, MHBJAE_06790, MHBJAE_16935, MHBJAE_18725, MHBJAE_15775, MHBJAE_09665, MHBJAE_21330, MHBJAE_08555, MHBJAE_20270, MHBJAE_09755, MHBJAE_00585, MHBJAE_03680